Phospholipid Biosynthesis CL(10:0/16:1(9Z)/10:0/16:1(9Z)) (SMP0559629)

Organism: Prevotella stercorea DSM 18206
Category: Metabolite Pathway / Metabolic
Propagated by homology from SMP0001767

Summary:
Phospholipids are membrane components in E. coli. The major phospholipids of E. coli are phosphatidylethanolamine, phosphatidylglycerol, and cardiolipin. All phospholipids contain sn-glycerol-3-phosphate esterified with fatty acids at the sn-1 and sn-2 positions. The reaction starts from a glycerone phosphate (dihydroxyacetone phosphate) produced in glycolysis. The glycerone phosphate is transformed into an sn-glycerol 3-phosphate (glycerol 3 phosphate) by NADPH-driven glycerol-3-phosphate dehydrogenase. sn-Glycerol 3-phosphate is transformed to a 1-acyl-sn-glycerol 3-phosphate (lysophosphatidic acid). This can be achieved by an sn-glycerol-3-phosphate acyltransferase that interacts either with a long-chain acyl-CoA or with an acyl-[acp]. The 1-acyl-sn-glycerol 3-phosphate is transformed into a 1,2-diacyl-sn-glycerol 3-phosphate (phosphatidic acid) through a 1-acylglycerol-3-phosphate O-acyltransferase. This compound is then converted into a CPD-diacylglycerol through a CTP phosphatidate cytididyltransferase. CPD-diacylglycerol can be transformed either into an L-1-phosphatidylserine or an L-1-phosphatidylglycerol-phosphate through a phosphatidylserine synthase or a phosphatidylglycerophosphate synthase, respectively. The L-1-phosphatidylserine transforms into L-1-phosphatidylethanolamine through a phosphatidylserine decarboxylase. On the other hand, L-1-phosphatidylglycerol-phosphate gets transformed into an L-1-phosphatidyl-glycerol through a phosphatidylglycerophosphatase. These 2 products combine to produce a cardiolipin and an ethanolamine. The L-1 phosphatidyl-glycerol can also interact with cardiolipin synthase resulting in a glycerol and a cardiolipin.